Glycine, serine and threonine metabolism in Bacteroides thetaiotaomicron
Subsystem of . (ModelSEED/MicrobiomeNotebooks), a genome-scale metabolic model of Bacteroides thetaiotaomicron. It holds 22 reactions and 22 genes.
The model file names no subsystems; reactions are grouped by the subsystem or pathway that their identifiers have in BiGG, VMH, KEGG or MetaCyc, so a group may be only a fragment of its pathway.

1. ATP:L-aspartate 4-phosphotransferase, EC 2.7.2.4
   ATP + L-Aspartate ⇌ ADP + 4-Phospho-L-aspartate  (cytosol)
   Genes: DOAHDM_01340 or DOAHDM_21035 or DOAHDM_23765

2. L-Aspartate-4-semialdehyde:NADP+ oxidoreductase (phosphorylating), EC 1.2.1.11
   NADPH + H+ + 4-Phospho-L-aspartate → NADP + Phosphate + L-Aspartate4-semialdehyde  (cytosol)
   Genes: DOAHDM_07790

3. L-Homoserine:NAD+ oxidoreductase, EC 1.1.1.3
   NAD + L-Homoserine ⇌ NADH + H+ + L-Aspartate4-semialdehyde  (cytosol)
   Genes: DOAHDM_01340

4. L-Homoserine:NADP+ oxidoreductase, EC 1.1.1.3
   NADP + L-Homoserine ⇌ NADPH + H+ + L-Aspartate4-semialdehyde  (cytosol)
   Genes: DOAHDM_01340

5. ATP:(R)-glycerate 3-phosphotransferase, EC 2.7.1.31
   ATP + Glycerate → ADP + H+ + 3-Phosphoglycerate  (cytosol)
   Genes: DOAHDM_21360

6. 3-Phospho-D-glycerate:NAD+ 2-oxidoreductase, EC 1.1.1.95
   NAD + 3-Phosphoglycerate ⇌ NADH + H+ + 3-Phosphonooxypyruvate  (cytosol)
   Genes: DOAHDM_19815 or DOAHDM_20110

7. 3-Phosphoserine:2-oxoglutarate aminotransferase, EC 2.6.1.52
   2-Oxoglutarate + phosphoserine ⇌ L-Glutamate + 3-Phosphonooxypyruvate  (cytosol)
   Genes: DOAHDM_19820

8. O-phospho-L-serine phosphohydrolase, EC 3.1.3.3
   H2O + phosphoserine → Phosphate + L-Serine  (cytosol)
   Genes: DOAHDM_18135

9. L-serine ammonia-lyase, EC 4.2.1.13, 4.3.1.17, 4.3.1.19
   L-Serine → NH3 + Pyruvate  (cytosol)
   Genes: DOAHDM_13190 and DOAHDM_13190

10. L-Serine:pyruvate aminotransferase, EC 2.6.1.51
   Pyruvate + L-Serine → L-Alanine + Hydroxypyruvate  (cytosol)

11. D-Glycerate:NAD+ 2-oxidoreductase, EC 1.1.1.26, 1.1.1.29, 1.1.1.81
   NAD + Glycerate ⇌ NADH + H+ + Hydroxypyruvate  (cytosol)
   Genes: DOAHDM_20110

12. 5,10-Methylenetetrahydrofolate:glycine hydroxymethyltransferase, EC 2.1.2.1
   H2O + Glycine + 5-10-Methylenetetrahydrofolate ⇌ L-Serine + Tetrahydrofolate  (cytosol)
   Genes: DOAHDM_17635

13. L-serine hydro-lyase [adding 1-C-(indol-3-yl)glycerol 3-phosphate; L-tryptophan and glyceraldehyde-3-phosphate-forming], EC 4.2.1.20
   L-Serine + Indoleglycerol phosphate → H2O + L-Tryptophan + Glyceraldehyde3-phosphate  (cytosol)
   Genes: DOAHDM_16525 and DOAHDM_16495

14. S-aminomethyldihydrolipoylprotein:(6S)-tetrahydrofolate aminomethyltransferase (ammonia-forming), EC 2.1.2.10
   Tetrahydrofolate + S-Aminomethyldihydrolipoylprotein → NH3 + 5-10-Methylenetetrahydrofolate + Dihydrolipolprotein  (cytosol)
   Genes: DOAHDM_12705 and DOAHDM_01935

15. dihydrolipoylprotein:NAD+ oxidoreductase, EC 1.8.1.4
   NAD + Dihydrolipolprotein ⇌ NADH + H+ + Lipoylprotein  (cytosol)
   Genes: DOAHDM_05475

16. glycine:lipoylprotein oxidoreductase (decarboxylating and acceptor-aminomethylating), EC 1.4.4.2
   Glycine + H+ + Lipoylprotein → CO2 + S-Aminomethyldihydrolipoylprotein  (cytosol)
   Genes: DOAHDM_19790

17. O-phospho-L-homoserine phosphate-lyase (adding water;L-threonine-forming), EC 4.2.3.1, 4.2.99.2
   H2O + O-Phospho-L-homoserine → Phosphate + L-Threonine  (cytosol)
   Genes: DOAHDM_01330

18. L-Threonine:NAD+ oxidoreductase, EC 1.1.1.103
   NAD + L-Threonine ⇌ NADH + H+ + L-2-Amino-acetoacetate  (cytosol)
   Genes: DOAHDM_21010

19. L-threonine acetaldehyde-lyase (glycine-forming), EC 4.1.2.5
   L-Threonine ⇌ Glycine + Acetaldehyde  (cytosol)
   Genes: DOAHDM_23325

20. L-Allothreonine acetaldehyde-lyase, EC 4.1.2.48, 4.1.2.49, 4.1.2.5
   L-Allothreonine ⇌ Glycine + Acetaldehyde  (cytosol)
   Genes: DOAHDM_23325

21. Acetyl-CoA:glycine C-acetyltransferase, EC 2.3.1.29
   Acetyl-CoA + Glycine → CoA + L-2-Amino-acetoacetate  (cytosol)
   Genes: DOAHDM_21015

22. choline dehydrogenase, EC 1.1.1.1
   NAD + Choline ⇌ NADH + H+ + Betaine aldehyde  (cytosol)
   Genes: DOAHDM_16535

Genes: DOAHDM_13190, DOAHDM_05475, DOAHDM_01340, DOAHDM_21035, DOAHDM_23765, DOAHDM_21360, DOAHDM_17635, DOAHDM_07790, DOAHDM_18135, DOAHDM_01330, DOAHDM_19790, DOAHDM_19815, DOAHDM_20110, DOAHDM_12705, DOAHDM_01935, DOAHDM_21010, DOAHDM_23325, DOAHDM_16535, DOAHDM_16525, DOAHDM_16495, DOAHDM_21015, DOAHDM_19820